Pathway: Metabolic pathways - Wansuia hejianensis (part 5 of 6)
KEGG pathway whj01100
Organism: Wansuia hejianensis (Prokaryotes > Bacteria > Clostridia > Wansuia)
Genes are placed on KEGG's reference pathway by orthology. The organism may not use every step.

Further reactions:
* 4-Hydroxybutanoic acid <=> Succinate semialdehyde. 4-Hydroxybutanoic acid + NAD+ <=> Succinate semialdehyde + NADH + H+ (R01644, EC 1.1.1.61). Catalysed by 4-hydroxybutyrate dehydrogenase: H9Q79_06935, H9Q79_10125.
* 4-Hydroxybutanoic acid <=> 4-Hydroxybutyryl-CoA. 4-Hydroxybutanoic acid + Acetyl-CoA <=> 4-Hydroxybutyryl-CoA + Acetate (R05336, EC 2.8.3.-). Catalysed by 4-hydroxybutyrate CoA-transferase: H9Q79_06925, H9Q79_10115.
* 2-Methylpropanoyl-CoA <=> 2-Methylprop-2-enoyl-CoA. 2-Methylpropanoyl-CoA + Acceptor <=> 2-Methylprop-2-enoyl-CoA + Reduced acceptor (R02661, EC 1.3.8.1). Catalysed by butyryl-CoA dehydrogenase: H9Q79_05280, H9Q79_05345.
* (S)-Methylmalonate semialdehyde <=> Propanoyl-CoA. (S)-Methylmalonate semialdehyde + CoA + NAD+ <=> Propanoyl-CoA + CO2 + NADH + H+ (R00935, EC 1.2.1.27). Catalysed by malonate-semialdehyde dehydrogenase (acetylating) / methylmalonate-semialdehyde dehydrogenase: H9Q79_12000.
* (S)-Methylmalonate semialdehyde <=> Methylmalonate. (S)-Methylmalonate semialdehyde + NAD+ + H2O <=> Methylmalonate + NADH + H+ (R03869, EC 1.2.1.3). Catalysed by aldehyde dehydrogenase (NAD+): H9Q79_07550.
* Mandelonitrile <=> Prunasin. Prunasin + H2O <=> Mandelonitrile + D-Glucose (R02558, EC 3.2.1.21). Catalysed by beta-glucosidase: H9Q79_05215.
* Prunasin <=> Amygdalin. Prunasin + D-Glucose <=> Amygdalin + H2O (R02985, EC 3.2.1.21). Catalysed by beta-glucosidase: H9Q79_05215.
* Isoquercitrin <=> Rutin. Rutin + H2O <=> Isoquercitrin + beta-L-Rhamnose (R13063, EC 3.2.1.40). Catalysed by alpha-L-rhamnosidase: H9Q79_05625.
* Quercetin <=> Isoquercitrin. Isoquercitrin + H2O <=> Quercetin + beta-D-Glucose (R13065, EC 3.2.1.21). Catalysed by beta-glucosidase: H9Q79_05215.
* 4-Hydroxy-3-methoxy-benzaldehyde <=> Vanillate. 4-Hydroxy-3-methoxy-benzaldehyde + NAD+ + H2O <=> Vanillate + NADH + H+ (R05699, EC 1.2.1.67). Catalysed by vanillin dehydrogenase: H9Q79_14645.
* Itaconate <=> Itaconyl-CoA. ATP + Itaconate + CoA <=> ADP + Orthophosphate + Itaconyl-CoA (R02404, EC 6.2.1.5). Catalysed by succinyl-CoA synthetase alpha subunit: sucD; succinyl-CoA synthetase beta subunit: H9Q79_03355.
* Glycerone phosphate <=> Methylglyoxal. Glycerone phosphate <=> Methylglyoxal + Orthophosphate (R01016, EC 4.2.3.3). Catalysed by methylglyoxal synthase: mgsA (H9Q79_04600), H9Q79_04940, H9Q79_05035.
* 2-Deoxy-5-keto-D-gluconic acid 6-phosphate <=> 2-Deoxy-5-keto-D-gluconic acid. 2-Deoxy-5-keto-D-gluconic acid + ATP <=> 2-Deoxy-5-keto-D-gluconic acid 6-phosphate + ADP (R05661, EC 2.7.1.92). Catalysed by 5-dehydro-2-deoxygluconokinase: iolC (H9Q79_11995).
* D-Fructose 6-phosphate <=> D-Fructose 1,6-bisphosphate. Diphosphate + D-Fructose 6-phosphate <=> Orthophosphate + D-Fructose 1,6-bisphosphate (R00764, EC 2.7.1.90). Catalysed by ATP-dependent phosphofructokinase / diphosphate-dependent phosphofructokinase: H9Q79_04180, H9Q79_06910, H9Q79_09615, H9Q79_15190.
* D-Ribulose 5-phosphate <=> D-Ribulose. ATP + D-Ribulose <=> ADP + D-Ribulose 5-phosphate (R01526, EC 2.7.1.16, 2.7.1.47). Catalysed by D-ribulokinase: H9Q79_11585; ribulokinase: H9Q79_05205.
* GTP <=> GMP. GTP + H2O <=> GMP + Diphosphate (R00426, EC 3.6.1.9). Catalysed by nucleoside triphosphate diphosphatase: H9Q79_11295.
* GTP <=> Guanosine 3'-diphosphate 5'-triphosphate. ATP + GTP <=> AMP + Guanosine 3'-diphosphate 5'-triphosphate (R00429, EC 2.7.6.5). Catalysed by GTP diphosphokinase / guanosine-3',5'-bis(diphosphate) 3'-diphosphatase: H9Q79_06095; GTP pyrophosphokinase: H9Q79_03505, H9Q79_04905.
* Guanosine 3'-diphosphate 5'-triphosphate <=> Guanosine 3',5'-bis(diphosphate). Guanosine 3'-diphosphate 5'-triphosphate + H2O <=> Guanosine 3',5'-bis(diphosphate) + Orthophosphate (R03409, EC 3.6.1.11, 3.6.1.40). Catalysed by exopolyphosphatase / guanosine-5'-triphosphate,3'-diphosphate pyrophosphatase: H9Q79_03560.
* Guanosine 3',5'-bis(diphosphate) <=> GDP. Guanosine 3',5'-bis(diphosphate) + H2O <=> GDP + Diphosphate (R00336, EC 3.1.7.2). Catalysed by GTP diphosphokinase / guanosine-3',5'-bis(diphosphate) 3'-diphosphatase: H9Q79_06095.
* GDP <=> GTP. GTP + Pyruvate <=> GDP + Phosphoenolpyruvate (R00430, EC 2.7.1.40). Catalysed by pyruvate kinase: pyk.
* Guanine <=> GMP. GMP + Diphosphate <=> Guanine + 5-Phospho-alpha-D-ribose 1-diphosphate (R01229, EC 2.4.2.22, 2.4.2.8). Catalysed by hypoxanthine phosphoribosyltransferase: hpt (H9Q79_11255); xanthine phosphoribosyltransferase: H9Q79_06545.
* Xanthine <=> Xanthosine 5'-phosphate. Xanthosine 5'-phosphate + Diphosphate <=> Xanthine + 5-Phospho-alpha-D-ribose 1-diphosphate (R02142, EC 2.4.2.22, 2.4.2.8). Catalysed by hypoxanthine phosphoribosyltransferase: hpt; xanthine phosphoribosyltransferase: H9Q79_06545.
* Xanthosine <=> Xanthine. Xanthosine + Orthophosphate <=> Xanthine + alpha-D-Ribose 1-phosphate (R02297, EC 2.4.2.1). Catalysed by purine-nucleoside phosphorylase: H9Q79_10065.
* dGTP <=> dGMP. dGTP + H2O <=> dGMP + Diphosphate (R01855, EC 3.6.1.-). Catalysed by XTP/dITP diphosphohydrolase: H9Q79_16395.
* dGTP <=> Deoxyguanosine. dGTP + H2O <=> Deoxyguanosine + Triphosphate (R01856, EC 3.1.5.1). Catalysed by dGTPase: H9Q79_03435, H9Q79_03860.
* Deoxyguanosine <=> Guanine. Deoxyguanosine + Orthophosphate <=> Guanine + 2-Deoxy-D-ribose 1-phosphate (R01969, EC 2.4.2.1). Catalysed by purine-nucleoside phosphorylase: H9Q79_10065.
* GTP <=> dGTP. GTP + Formate <=> dGTP + CO2 + H2O (R11633, EC 1.1.98.6). Catalysed by ribonucleoside-triphosphate reductase (formate): nrdD (H9Q79_15230), H9Q79_16485.
* Dihydrofolate <=> Folate. Dihydrofolate + NAD+ <=> Folate + NADH + H+ (R02235, EC 1.5.1.3). Catalysed by dihydrofolate reductase: H9Q79_08040.
* Folate <=> Tetrahydrofolate. Tetrahydrofolate + 2 NAD+ <=> Folate + 2 NADH + 2 H+ (R00937, EC 1.5.1.3). Catalysed by dihydrofolate reductase: H9Q79_08040.
* Folinic acid <=> 5,10-Methenyltetrahydrofolate. ATP + Folinic acid + H+ <=> ADP + Orthophosphate + 5,10-Methenyltetrahydrofolate (R02301, EC 6.3.3.2). Catalysed by 5-formyltetrahydrofolate cyclo-ligase: H9Q79_04500.
* Tetrahydrofolate <=> 10-Formyltetrahydrofolate. L-Methionyl-tRNA + 10-Formyltetrahydrofolate <=> Tetrahydrofolate + N-Formylmethionyl-tRNA (R03940, EC 2.1.2.9). Catalysed by methionyl-tRNA formyltransferase: H9Q79_10800.
* Tetrahydrofolate <=> 5,10-Methenyltetrahydrofolate. 5'-Phosphoribosylglycinamide + 5,10-Methenyltetrahydrofolate + H2O <=> 5'-Phosphoribosyl-N-formylglycinamide + Tetrahydrofolate (R04326, EC 2.1.2.2). Catalysed by phosphoribosylglycinamide formyltransferase 1: H9Q79_01555.
* Folate <=> Tetrahydrofolate. Tetrahydrofolate + 2 NADP+ <=> Folate + 2 NADPH + 2 H+ (R00940, EC 1.5.1.3). Catalysed by dihydrofolate reductase: H9Q79_08040.
* Dihydrofolate <=> Folate. Dihydrofolate + NADP+ <=> Folate + NADPH + H+ (R02236, EC 1.5.1.3). Catalysed by dihydrofolate reductase: H9Q79_08040.
* L-Methionine <=> Methanethiol. O-Acetyl-L-homoserine + Methanethiol <=> L-Methionine + Acetate (R00651, EC 2.5.1.49). Catalysed by O-acetylhomoserine (thiol)-lyase: H9Q79_07195, H9Q79_16490.
* P1,P4-Bis(5'-adenosyl)tetraphosphate <=> ADP. P1,P4-Bis(5'-adenosyl)tetraphosphate + H2O <=> 2 ADP (R00125, EC 3.6.1.41). Catalysed by bis(5'-nucleosyl)-tetraphosphatase (symmetrical): yqeK (H9Q79_04765).
* Adenosine <=> Adenine. Adenosine + Orthophosphate <=> Adenine + alpha-D-Ribose 1-phosphate (R01561, EC 2.4.2.1). Catalysed by purine-nucleoside phosphorylase: H9Q79_10065; purine-nucleoside/S-methyl-5'-thioadenosine phosphorylase / adenosine deaminase: pgeF.
* AMP <=> Adenine. AMP + Diphosphate <=> Adenine + 5-Phospho-alpha-D-ribose 1-diphosphate (R00190, EC 2.4.2.7). Catalysed by adenine phosphoribosyltransferase: H9Q79_06100.
* ATP <=> AMP. ATP + H2O <=> AMP + Diphosphate (R00087, EC 3.6.1.9). Catalysed by nucleoside triphosphate diphosphatase: H9Q79_11295.
* dATP <=> dADP. dATP + Pyruvate <=> dADP + Phosphoenolpyruvate (R01138, EC 2.7.1.40). Catalysed by pyruvate kinase: pyk.
* dADP <=> dAMP. ATP + dAMP <=> ADP + dADP (R01547, EC 2.7.4.3). Catalysed by adenylate kinase: H9Q79_08980.
* Deoxyadenosine <=> Deoxyinosine. Deoxyadenosine + H2O <=> Deoxyinosine + Ammonia (R02556, EC 3.5.4.4). Catalysed by adenosine deaminase: add.
* Deoxyadenosine <=> Adenine. Deoxyadenosine + Orthophosphate <=> Adenine + 2-Deoxy-D-ribose 1-phosphate (R02557, EC 2.4.2.1). Catalysed by purine-nucleoside phosphorylase: H9Q79_10065.
* ATP <=> dATP. ATP + Formate <=> dATP + CO2 + H2O (R11634, EC 1.1.98.6). Catalysed by ribonucleoside-triphosphate reductase (formate): nrdD, H9Q79_16485.
* Sulfite <=> Hydrogen sulfide. Sulfite + 3 NADH + 3 H+ <=> Hydrogen sulfide + 3 NAD+ + 3 H2O (R10146). Catalysed by anaerobic sulfite reductase subunit A: asrA.
* Cob(I)yrinate a,c diamide <=> Adenosyl cobyrinate a,c diamide. Cob(I)yrinate a,c diamide + ATP <=> Adenosyl cobyrinate a,c diamide + Triphosphate (R05220, EC 2.5.1.17). Catalysed by cob(I)alamin adenosyltransferase: H9Q79_16905.
* 1-(5'-Phosphoribosyl)-5-amino-4-imidazolecarboxamide <=> 5-Amino-4-imidazolecarboxyamide. 1-(5'-Phosphoribosyl)-5-amino-4-imidazolecarboxamide + Diphosphate <=> 5-Amino-4-imidazolecarboxyamide + 5-Phospho-alpha-D-ribose 1-diphosphate (R04378, EC 2.4.2.7). Catalysed by adenine phosphoribosyltransferase: H9Q79_06100.
* Hypoxanthine <=> Adenine. Adenine + H2O <=> Hypoxanthine + Ammonia (R01244, EC 3.5.4.2). Catalysed by adenine deaminase: ade (H9Q79_00025).
* Hypoxanthine <=> Deoxyinosine. Deoxyinosine + Orthophosphate <=> Hypoxanthine + 2-Deoxy-D-ribose 1-phosphate (R02748, EC 2.4.2.1). Catalysed by purine-nucleoside phosphorylase: H9Q79_10065.
* IMP <=> Hypoxanthine. IMP + Diphosphate <=> Hypoxanthine + 5-Phospho-alpha-D-ribose 1-diphosphate (R01132, EC 2.4.2.8). Catalysed by hypoxanthine phosphoribosyltransferase: hpt.
* Dimethylallyl diphosphate <=> tRNA containing 6-isopentenyladenosine. Dimethylallyl diphosphate + tRNA adenine <=> Diphosphate + tRNA containing 6-isopentenyladenosine (R01122, EC 2.5.1.75). Catalysed by tRNA dimethylallyltransferase: miaA (H9Q79_04540).
* 3-Methyl-2-oxobutanoic acid <=> L-Valine. L-Valine + Pyruvate <=> 3-Methyl-2-oxobutanoic acid + L-Alanine (R01215, EC 2.6.1.66). Catalysed by alanine-synthesizing transaminase: H9Q79_06430.
* D-Fructose <=> D-Fructose 6-phosphate. ATP + D-Fructose <=> ADP + D-Fructose 6-phosphate (R00760, EC 2.7.1.4). Catalysed by fructokinase: H9Q79_00445.
* D-Fructose 1-phosphate <=> Glycerone phosphate. D-Fructose 1-phosphate <=> Glycerone phosphate + D-Glyceraldehyde (R02568, EC 4.1.2.13). Catalysed by fructose-bisphosphate aldolase, class II: H9Q79_05770, fba, H9Q79_12005.
* D-Fructose 1-phosphate <=> D-Fructose 1,6-bisphosphate. ATP + D-Fructose 1-phosphate <=> ADP + D-Fructose 1,6-bisphosphate (R13203, EC 2.7.1.56). Catalysed by 1-phosphofructokinase: pfkB (H9Q79_11955), pfkB (H9Q79_16090), pfkB (H9Q79_17115).
* beta-D-Glucose <=> beta-D-Glucose 6-phosphate. ATP + beta-D-Glucose <=> ADP + beta-D-Glucose 6-phosphate (R01600, EC 2.7.1.2). Catalysed by glucokinase: H9Q79_10175, H9Q79_16095.
* CTP <=> CMP. CTP + H2O <=> CMP + Diphosphate (R00515, EC 3.6.1.9, 3.6.1.-). Catalysed by nucleoside triphosphate diphosphatase: H9Q79_11295; nucleoside triphosphate pyrophosphatase: maf (H9Q79_03470).
* Cytidine <=> Uridine. Cytidine + H2O <=> Uridine + Ammonia (R01878, EC 3.5.4.5). Catalysed by cytidine deaminase: cdd (H9Q79_02165).
* Cytidine <=> Cytosine. Cytidine + Orthophosphate <=> Cytosine + alpha-D-Ribose 1-phosphate (R02296, EC 2.4.2.2). Catalysed by pyrimidine-nucleoside phosphorylase: H9Q79_07085.
* CMP <=> Cytidine. ATP + Cytidine <=> ADP + CMP (R00513, EC 2.7.1.48). Catalysed by uridine kinase: H9Q79_03460.
* CMP <=> Cytidine. UTP + Cytidine <=> UDP + CMP (R00516). Catalysed by uridine kinase: H9Q79_03460.
* CMP <=> Cytidine. GTP + Cytidine <=> GDP + CMP (R00517, EC 2.7.1.48). Catalysed by uridine kinase: H9Q79_03460.
* CMP <=> Cytidine. dATP + Cytidine <=> dADP + CMP (R01548). Catalysed by uridine kinase: H9Q79_03460.
* CMP <=> Cytidine. dGTP + Cytidine <=> dGDP + CMP (R02091). Catalysed by uridine kinase: H9Q79_03460.
* CMP <=> Cytidine. dCTP + Cytidine <=> dCDP + CMP (R02371). Catalysed by uridine kinase: H9Q79_03460.
* CMP <=> Cytidine. dUTP + Cytidine <=> dUDP + CMP (R02372). Catalysed by uridine kinase: H9Q79_03460.
* CDP <=> CMP. ATP + CMP <=> ADP + CDP (R00512, EC 2.7.4.25). Catalysed by CMP/dCMP kinase: H9Q79_05150.
* dUMP <=> dCMP. dCMP + H2O <=> dUMP + Ammonia (R01663, EC 3.5.4.12). Catalysed by dCMP deaminase: H9Q79_11335, H9Q79_17975.
* dUTP <=> UTP. UTP + Formate <=> dUTP + CO2 + H2O (R11635, EC 1.1.98.6). Catalysed by ribonucleoside-triphosphate reductase (formate): nrdD, H9Q79_16485.
* CTP <=> dCTP. CTP + Formate <=> dCTP + CO2 + H2O (R11636, EC 1.1.98.6). Catalysed by ribonucleoside-triphosphate reductase (formate): nrdD, H9Q79_16485.
* L-Lysine <=> (2R,3R)-3-Methylornithine (R10010, EC 5.4.99.58). Catalysed by methylornithine synthase: pylB (H9Q79_07365).
* (2R,3R)-3-Methylornithine <=> (2R,3R)-3-Methylornithinyl-N6-lysine. L-Lysine + (2R,3R)-3-Methylornithine + ATP <=> (2R,3R)-3-Methylornithinyl-N6-lysine + Products of ATP breakdown (R10011, EC 6.3.2.59). Catalysed by 3-methylornithine--L-lysine ligase: pylC (H9Q79_07360).
* (2R,3R)-3-Methylornithinyl-N6-lysine <=> (2R,3R)-3-Methylglutamyl-5-semialdehyde-N6-lysine. (2R,3R)-3-Methylornithinyl-N6-lysine + NAD+ + H2O <=> (2R,3R)-3-Methylglutamyl-5-semialdehyde-N6-lysine + Ammonia + NADH + H+ (R10012, EC 1.4.1.-). Catalysed by 3-methylornithyl-N6-L-lysine dehydrogenase: pylD (H9Q79_07355).
* Glutaconyl-1-CoA <=> Crotonoyl-CoA. Glutaconyl-1-CoA <=> Crotonoyl-CoA + CO2 (R03028, EC 1.3.8.6, 7.2.4.5). Catalysed by carboxybiotin decarboxylase: H9Q79_03670, H9Q79_04200.
* L-Serine <=> Dehydroalanine. L-Serine <=> Dehydroalanine + H2O (R00590, EC 4.3.1.17). Catalysed by L-serine dehydratase: H9Q79_11020.
* L-Serine <=> 5,10-Methylenetetrahydromethanopterin. L-Serine + 5,6,7,8-Tetrahydromethanopterin <=> 5,10-Methylenetetrahydromethanopterin + Glycine + H2O (R09099, EC 2.1.2.1). Catalysed by glycine hydroxymethyltransferase: H9Q79_16650.
* Chitobiose <=> N-Acetyl-D-glucosamine. Chitobiose + H2O <=> 2 N-Acetyl-D-glucosamine (R00022, EC 3.2.1.52). Catalysed by beta-N-acetylhexosaminidase: H9Q79_14125; hexosaminidase: H9Q79_07160, H9Q79_16655.
* Uroporphyrinogen I <=> Coproporphyrinogen I. Uroporphyrinogen I <=> Coproporphyrinogen I + 4 CO2 (R04972, EC 4.1.1.37). Catalysed by uroporphyrinogen decarboxylase: H9Q79_01940, H9Q79_11625, H9Q79_12025, H9Q79_12365, H9Q79_15235, H9Q79_16765, H9Q79_16780, H9Q79_17105.
* Hydroxyproline <=> L-1-Pyrroline-3-hydroxy-5-carboxylate. Hydroxyproline + NAD+ <=> L-1-Pyrroline-3-hydroxy-5-carboxylate + NADH + H+ (R03291, EC 1.5.1.2). Catalysed by pyrroline-5-carboxylate reductase: proC.
* Hydroxyproline <=> L-1-Pyrroline-3-hydroxy-5-carboxylate. Hydroxyproline + NADP+ <=> L-1-Pyrroline-3-hydroxy-5-carboxylate + NADPH + H+ (R03293, EC 1.5.1.2). Catalysed by pyrroline-5-carboxylate reductase: proC.
* L-Proline <=> D-Proline (R01255, EC 5.1.1.4). Catalysed by proline racemase: H9Q79_08870, H9Q79_13585, H9Q79_13590, H9Q79_13595.
* alpha-D-Ribose 1-phosphate <=> D-Ribose 5-phosphate (R01057, EC 5.4.2.2, 5.4.2.7). Catalysed by phosphoglucomutase: H9Q79_11300; phosphopentomutase: H9Q79_11485; phosphomannomutase / phosphoglucomutase: H9Q79_11580.
* UMP <=> UTP. UTP + H2O <=> UMP + Diphosphate (R00662, EC 3.6.1.9, 3.6.1.-). Catalysed by nucleoside triphosphate diphosphatase: H9Q79_11295; nucleoside triphosphate pyrophosphatase: maf.
* UMP <=> Uracil. UMP + Diphosphate <=> Uracil + 5-Phospho-alpha-D-ribose 1-diphosphate (R00966, EC 2.4.2.9). Catalysed by uracil phosphoribosyltransferase: upp (H9Q79_11340).
* UMP <=> Uridine. UTP + Uridine <=> UDP + UMP (R00967). Catalysed by uridine kinase: H9Q79_03460.
* UMP <=> Uridine. GTP + Uridine <=> GDP + UMP (R00968, EC 2.7.1.48). Catalysed by uridine kinase: H9Q79_03460.
* UMP <=> Uridine. ITP + Uridine <=> IDP + UMP (R00970). Catalysed by uridine kinase: H9Q79_03460.
* UMP <=> Uridine. dGTP + Uridine <=> dGDP + UMP (R01880). Catalysed by uridine kinase: H9Q79_03460.
* UMP <=> Uridine. dTTP + Uridine <=> dTDP + UMP (R02097). Catalysed by uridine kinase: H9Q79_03460.
* UMP <=> Uridine. dCTP + Uridine <=> dCDP + UMP (R02327). Catalysed by uridine kinase: H9Q79_03460.
* UMP <=> Uridine. dUTP + Uridine <=> dUDP + UMP (R02332). Catalysed by uridine kinase: H9Q79_03460.
* Thiamin diphosphate <=> Thiamin monophosphate. Thiamin diphosphate + H2O <=> Thiamin monophosphate + Orthophosphate (R00615, EC 3.6.1.-). Catalysed by ribosome biogenesis GTPase / thiamine phosphate phosphatase: rsgA.
* Thiamin diphosphate <=> Thiamin triphosphate. Thiamin diphosphate + ADP <=> Thiamin triphosphate + AMP (R11319, EC 2.7.4.3). Catalysed by adenylate kinase: H9Q79_08980.
* Inositol 1-phosphate <=> myo-Inositol. Inositol 1-phosphate + H2O <=> myo-Inositol + Orthophosphate (R01185, EC 3.1.3.25). Catalysed by myo-inositol-1(or 4)-monophosphatase: H9Q79_12885.
* 3-Dehydro-scyllo-inosose <=> 5-Dehydro-L-gluconate. 3-Dehydro-scyllo-inosose + H2O <=> 5-Dehydro-L-gluconate (R11771, EC 3.7.1.-). Catalysed by 3-dehydro-scyllo-inosose hydrolase: H9Q79_10145.
* meso-2,6-Diaminoheptanedioate <=> UDP-N-acetylmuramoyl-L-alanyl-gamma-D-glutamyl-meso-2,6-diaminopimelate. ATP + UDP-N-acetylmuramoyl-L-alanyl-D-glutamate + meso-2,6-Diaminoheptanedioate <=> ADP + Orthophosphate + UDP-N-acetylmuramoyl-L-alanyl-gamma-D-glutamyl-meso-2,6-diaminopimelate (R02788, EC 6.3.2.13). Catalysed by UDP-N-acetylmuramoyl-L-alanyl-D-glutamate--2,6-diaminopimelate ligase: H9Q79_09650, H9Q79_10815.
* UDP-N-acetylmuramoyl-L-alanyl-gamma-D-glutamyl-meso-2,6-diaminopimelate <=> UDP-N-acetylmuramoyl-L-alanyl-D-glutamyl-6-carboxy-L-lysyl-D-alanyl-D-alanine. ATP + UDP-N-acetylmuramoyl-L-alanyl-gamma-D-glutamyl-meso-2,6-diaminopimelate + D-Alanyl-D-alanine <=> ADP + Orthophosphate + UDP-N-acetylmuramoyl-L-alanyl-D-glutamyl-6-carboxy-L-lysyl-D-alanyl-D-alanine (R04617, EC 6.3.2.10). Catalysed by UDP-N-acetylmuramoyl-tripeptide--D-alanyl-D-alanine ligase: H9Q79_16330.
* UDP-N-acetylmuramoyl-L-alanyl-D-glutamyl-6-carboxy-L-lysyl-D-alanyl-D-alanine <=> Undecaprenyl-diphospho-N-acetylmuramoyl-L-alanyl-D-glutamyl-meso-2,6-diaminopimeloyl-D-alanyl-D-alanine. UDP-N-acetylmuramoyl-L-alanyl-D-glutamyl-6-carboxy-L-lysyl-D-alanyl-D-alanine + di-trans,poly-cis-Undecaprenyl phosphate <=> UMP + Undecaprenyl-diphospho-N-acetylmuramoyl-L-alanyl-D-glutamyl-meso-2,6-diaminopimeloyl-D-alanyl-D-alanine (R05630, EC 2.7.8.13). Catalysed by phospho-N-acetylmuramoyl-pentapeptide-transferase: H9Q79_10710.
* Undecaprenyl-diphospho-N-acetylmuramoyl-L-alanyl-D-glutamyl-meso-2,6-diaminopimeloyl-D-alanyl-D-alanine <=> Undecaprenyl-diphospho-N-acetylmuramoyl-(N-acetylglucosamine)-L-alanyl-D-glutamyl-meso-2,6-diaminopimeloyl-D-alanyl-D-alanine. Undecaprenyl-diphospho-N-acetylmuramoyl-L-alanyl-D-glutamyl-meso-2,6-diaminopimeloyl-D-alanyl-D-alanine + UDP-N-acetyl-alpha-D-glucosamine <=> Undecaprenyl-diphospho-N-acetylmuramoyl-(N-acetylglucosamine)-L-alanyl-D-glutamyl-meso-2,6-diaminopimeloyl-D-alanyl-D-alanine + UDP (R05032, EC 2.4.1.227). Catalysed by UDP-N-acetylglucosamine--N-acetylmuramyl-(pentapeptide) pyrophosphoryl-undecaprenol N-acetylglucosamine transferase: H9Q79_13140.
* UDP-glucose <=> D-Glucose 1-phosphate. UDP-glucose + H2O <=> UMP + D-Glucose 1-phosphate (R00287, EC 3.6.1.9). Catalysed by nucleoside triphosphate diphosphatase: H9Q79_11295.
* Sucrose <=> D-Glucose + D-Fructose. Sucrose + H2O <=> D-Fructose + D-Glucose (R00801, EC 3.2.1.20, 3.2.1.26). Catalysed by alpha-glucosidase: H9Q79_11205; beta-fructofuranosidase: H9Q79_08615.
* Cellobiose <=> D-Glucose. Cellobiose + H2O <=> 2 D-Glucose (R00306, EC 3.2.1.21). Catalysed by beta-glucosidase: H9Q79_05215.
* Cellodextrin <=> Cellobiose. Cellodextrin + (n-2) H2O <=> (n-2) D-Glucose + Cellobiose (R02887, EC 3.2.1.21). Catalysed by beta-glucosidase: H9Q79_05215.
* beta-D-Glucoside <=> D-Glucose. beta-D-Glucoside + H2O <=> D-Glucose + ROH (R03527, EC 3.2.1.21). Catalysed by beta-glucosidase: H9Q79_05215.
* D-Glucuronolactone <=> D-Glucarate. D-Glucuronolactone + NAD+ + 2 H2O <=> D-Glucarate + NADH + H+ (R02957, EC 1.2.1.3). Catalysed by aldehyde dehydrogenase (NAD+): H9Q79_07550.
* 3-Dehydro-L-gulonate <=> 3-Dehydro-L-gulonate 6-phosphate. 3-Dehydro-L-gulonate + ATP <=> 3-Dehydro-L-gulonate 6-phosphate + ADP (R07127, EC 2.7.1.53). Catalysed by L-xylulokinase: H9Q79_14070.
* L-Xylulose <=> L-Xylulose 5-phosphate. ATP + L-Xylulose <=> ADP + L-Xylulose 5-phosphate (R01901, EC 2.7.1.53). Catalysed by L-xylulokinase: H9Q79_14070.
* L-Xylulose <=> L-Xylulose 1-phosphate. ATP + L-Xylulose <=> ADP + L-Xylulose 1-phosphate (R01902, EC 2.7.1.5). Catalysed by rhamnulokinase: rhaB (H9Q79_06770), H9Q79_11590.
* L-Xylulose 1-phosphate <=> Glycolaldehyde. L-Xylulose 1-phosphate <=> Glycerone phosphate + Glycolaldehyde (R01785, EC 4.1.2.19). Catalysed by rhamnulose-1-phosphate aldolase: rhaD (H9Q79_03510).
* Indole-3-acetaldehyde <=> Indole-3-acetate. Indole-3-acetaldehyde + NAD+ + H2O <=> Indole-3-acetate + NADH + H+ (R02678, EC 1.2.1.3). Catalysed by aldehyde dehydrogenase (NAD+): H9Q79_07550.
* Phenylacetyl-CoA <=> Phenylacetic acid. Phenylacetyl-CoA + H2O <=> Phenylacetic acid + CoA (R09840, EC 3.1.2.-). Catalysed by acyl-CoA thioesterase: H9Q79_11325.
* Nicotinate D-ribonucleotide <=> Nicotinate. Nicotinate D-ribonucleotide + Diphosphate + ADP + Orthophosphate <=> Nicotinate + 5-Phospho-alpha-D-ribose 1-diphosphate + ATP + H2O + H+ (R01724, EC 6.3.4.21). Catalysed by nicotinate phosphoribosyltransferase: H9Q79_12315.
* Nicotinate D-ribonucleotide <=> Deamino-NAD+. Deamino-NAD+ + H2O <=> AMP + Nicotinate D-ribonucleotide (R03004, EC 3.6.1.22, 3.6.1.9). Catalysed by NAD+ diphosphatase: nudC (H9Q79_07205); nucleoside triphosphate diphosphatase: H9Q79_11295.
* Nicotinate D-ribonucleoside <=> Nicotinate. Nicotinate D-ribonucleoside + Orthophosphate <=> Nicotinate + alpha-D-Ribose 1-phosphate + H+ (R02295, EC 2.4.2.1). Catalysed by purine-nucleoside phosphorylase: H9Q79_10065.
* NAD+ <=> NADP+. ATP + NAD+ <=> ADP + NADP+ (R00104, EC 2.7.1.23). Catalysed by NAD+ kinase: H9Q79_18120.
* NAD+ <=> Nicotinamide. NAD+ + Histone N6-acetyl-L-lysine + H2O <=> Nicotinamide + Histone-L-lysine + O-Acetyl-ADP-ribose + H+ (R10633, EC 2.3.1.286). Catalysed by NAD-dependent protein deacetylase/lipoamidase: H9Q79_09160, H9Q79_12880.
* NAD+ <=> Nicotinamide. NAD+ + Protein N6-acetyl-L-lysine + H2O <=> Nicotinamide + Protein lysine + O-Acetyl-ADP-ribose + H+ (R10634, EC 2.3.1.286). Catalysed by NAD-dependent protein deacetylase/lipoamidase: H9Q79_09160, H9Q79_12880.
* dGDP <=> dGTP. dGTP + Pyruvate <=> dGDP + Phosphoenolpyruvate (R01858, EC 2.7.1.40). Catalysed by pyruvate kinase: pyk.
* dGDP <=> dGMP. ATP + dGMP <=> ADP + dGDP (R02090, EC 2.7.4.8). Catalysed by guanylate kinase: gmk.
* dCDP <=> dCMP. ATP + dCMP <=> ADP + dCDP (R01665, EC 2.7.4.25). Catalysed by CMP/dCMP kinase: H9Q79_05150.
* L-Galactonate <=> D-Tagaturonate. L-Galactonate + NAD+ <=> D-Tagaturonate + NADH + H+ (R12146, EC 1.1.1.414). Catalysed by L-galactonate 5-dehydrogenase: H9Q79_12035.
* L-Alanine <=> D-Alanine (R00401, EC 5.1.1.1). Catalysed by alanine racemase: vanT (H9Q79_01765), alr (H9Q79_10965).
* Formylmethanofuran <=> Formate. Formylmethanofuran + H2O <=> Formate + Methanofuran (R08060, EC 1.2.7.12). Catalysed by formylmethanofuran dehydrogenase subunit E: H9Q79_16850.
* Indole <=> L-Tryptophan. L-Serine + Indole <=> L-Tryptophan + H2O (R00674, EC 4.2.1.20). Catalysed by tryptophan synthase alpha chain: H9Q79_00560; tryptophan synthase beta chain: trpB; tryptophan synthase beta chain: H9Q79_03735.
* 2-Dehydro-3-deoxy-D-gluconate <=> (4S)-4,6-Dihydroxy-2,5-dioxohexanoate. 2-Dehydro-3-deoxy-D-gluconate + NAD+ <=> (4S)-4,6-Dihydroxy-2,5-dioxohexanoate + NADH + H+ (R01542, EC 1.1.1.127). Catalysed by 2-dehydro-3-deoxy-D-gluconate 5-dehydrogenase: H9Q79_14810.
* O-Phospho-L-serine <=> L-Cysteine. O-Phospho-L-serine + Hydrogen sulfide <=> L-Cysteine + Orthophosphate (R07274, EC 2.5.1.47). Catalysed by cysteine synthase: cysK.
* Thymine <=> Thymidine. Thymidine + Orthophosphate <=> Thymine + 2-Deoxy-D-ribose 1-phosphate (R01570, EC 2.4.2.2). Catalysed by pyrimidine-nucleoside phosphorylase: H9Q79_07085.
* dTTP <=> dTMP. dTTP + H2O <=> dTMP + Diphosphate (R11323, EC 3.6.1.9, 3.6.1.-). Catalysed by nucleoside triphosphate diphosphatase: H9Q79_11295; nucleoside triphosphate pyrophosphatase: maf.
* Biotin <=> Biotinyl-5'-AMP. ATP + Biotin <=> Diphosphate + Biotinyl-5'-AMP (R01074, EC 6.3.4.15). Catalysed by BirA family transcriptional regulator, biotin operon repressor / biotin---[acetyl-CoA-carboxylase] ligase: H9Q79_02735, H9Q79_12245.
* Biotinyl-5'-AMP <=> Holo-[carboxylase]. Biotinyl-5'-AMP + Apo-[carboxylase] <=> AMP + Holo-[carboxylase] (R05145, EC 6.3.4.15). Catalysed by BirA family transcriptional regulator, biotin operon repressor / biotin---[acetyl-CoA-carboxylase] ligase: H9Q79_02735, H9Q79_12245.
* (S)-Ureidoglycine <=> (S)-Ureidoglycolate. (S)-Ureidoglycine + H2O <=> (S)-Ureidoglycolate + Ammonia (R05554, EC 3.5.3.26). Catalysed by (S)-ureidoglycine aminohydrolase: H9Q79_07435, H9Q79_07440.
* (S)-Ureidoglycolate <=> Urea. (S)-Ureidoglycolate <=> Glyoxylate + Urea (R00776, EC 4.3.2.3). Catalysed by ureidoglycolate lyase: H9Q79_11040.
* Maltose <=> D-Glucose. Maltose + H2O <=> 2 D-Glucose (R00028, EC 3.2.1.20). Catalysed by alpha-glucosidase: H9Q79_11205.
* Maltose <=> D-Glucose. Amylose + n D-Glucose <=> n Maltose (R05196, EC 2.4.1.25). Catalysed by 4-alpha-glucanotransferase: malQ.
* Tetrahydrobiopterin <=> 7,8-Dihydrobiopterin. Tetrahydrobiopterin + NADP+ <=> 7,8-Dihydrobiopterin + NADPH + H+ (R11765, EC 1.5.1.3). Catalysed by dihydrofolate reductase: H9Q79_08040.
* Naringenin 7-O-beta-D-glucoside <=> Naringin. Naringin + H2O <=> Naringenin 7-O-beta-D-glucoside + beta-L-Rhamnose (R13064, EC 3.2.1.40). Catalysed by alpha-L-rhamnosidase: H9Q79_05625.
* Naringenin <=> Naringenin 7-O-beta-D-glucoside. Naringenin 7-O-beta-D-glucoside + H2O <=> Naringenin + beta-D-Glucose (R13081, EC 3.2.1.21). Catalysed by beta-glucosidase: H9Q79_05215.
* N-Acetylneuraminate <=> N-Acetyl-D-mannosamine. N-Acetylneuraminate <=> N-Acetyl-D-mannosamine + Pyruvate (R01811, EC 4.1.3.3). Catalysed by N-acetylneuraminate lyase: H9Q79_16500.
* (S)-4-Hydroxymandelonitrile <=> Dhurrin. Dhurrin + H2O <=> (S)-4-Hydroxymandelonitrile + beta-D-Glucose (R10035, EC 3.2.1.21). Catalysed by beta-glucosidase: H9Q79_05215.
* Reduced FMN <=> Prenylated FMNH2. Dimethylallyl phosphate + Reduced FMN <=> Prenylated FMNH2 + Orthophosphate (R11225, EC 2.5.1.129). Catalysed by flavin prenyltransferase: H9Q79_14500.
* L-Ribulose 5-phosphate <=> L-Ribulose. ATP + L-Ribulose <=> ADP + L-Ribulose 5-phosphate (R02439, EC 2.7.1.16). Catalysed by ribulokinase: H9Q79_05205.
* Methylamine <=> N-Methyl-L-glutamate. Methylamine + L-Glutamate <=> Ammonia + N-Methyl-L-glutamate (R01586, EC 2.1.1.21). Catalysed by methylamine---glutamate N-methyltransferase subunit C: H9Q79_07215.
* Molybdoenzyme molybdenum cofactor <=> Cytidylyl molybdenum cofactor. Molybdoenzyme molybdenum cofactor + CTP <=> Cytidylyl molybdenum cofactor + Diphosphate (R11582, EC 2.7.7.76). Catalysed by molybdenum cofactor cytidylyltransferase: H9Q79_17570.
* Propanoate <=> Propanoyl-CoA. Acetyl-CoA + Propanoate <=> Acetate + Propanoyl-CoA (R00928, EC 2.8.3.1). Catalysed by propionate CoA-transferase: H9Q79_10335.
* Propanoate <=> Propanoyl phosphate. ATP + Propanoate <=> ADP + Propanoyl phosphate (R01353, EC 2.7.2.1). Catalysed by acetate kinase: H9Q79_02470.
* D-Tagatose 6-phosphate <=> D-Tagatose 1,6-bisphosphate. D-Tagatose 6-phosphate + ATP <=> D-Tagatose 1,6-bisphosphate + ADP (R03236, EC 2.7.1.11, 2.7.1.144). Catalysed by 6-phosphofructokinase 1: pfkA; tagatose 6-phosphate kinase: pfkB (H9Q79_17185); ATP-dependent phosphofructokinase / diphosphate-dependent phosphofructokinase: H9Q79_04180, H9Q79_06910, H9Q79_09615, H9Q79_15190.
